One subsystem of Cecum.out.p_ctg.gfa.seq.fa.len.circular.fa.085 (ParkinsonLab/ChickenGIT_modeling), a genome-scale metabolic model of an organism or community that the file does not name: 17 reactions and 1 gene.

- NAD + Ethanol <=> H+ + NADH + Acetaldehyde in the cytosol. Ethanol:NAD+ oxidoreductase (EC 1.1.1.1), encoded by Cecum_out_p_ctg_gfa_seq_fa_len_circular__919852_918704. KEGG R00754; MetaNetX MNXR95725.
- NAD + Glycerol <=> H+ + NADH + D-Glyceraldehyde in the cytosol. Glycerol:NAD+ oxidoreductase (EC 1.1.1.1), encoded by Cecum_out_p_ctg_gfa_seq_fa_len_circular__919852_918704. KEGG R01036; MetaNetX MNXR95709.
- NAD + Retinol <=> H+ + NADH + Retinal in the cytosol. Retinol:NAD+ oxidoreductase (EC 1.1.1.1), encoded by Cecum_out_p_ctg_gfa_seq_fa_len_circular__919852_918704. KEGG R02124; MetaNetX MNXR103439.
- H+ + NADH + Propanal <=> NAD + Optal in the cytosol. Propane-1,3-diol:NAD+ 1-oxidoreductase (EC 1.1.1.202), encoded by Cecum_out_p_ctg_gfa_seq_fa_len_circular__919852_918704. KEGG R02377; MetaNetX MNXR95727.
- NAD + 2-phenylethanol <=> H+ + NADH + alpha-Tolualdehyde in the cytosol. Phenylethylalcohol:NAD+ oxidoreductase (EC 1.1.1.1), encoded by Cecum_out_p_ctg_gfa_seq_fa_len_circular__919852_918704. KEGG R02611; MetaNetX MNXR95722.
- NAD + Tyrosol <=> H+ + NADH + 4-Hydroxyphenylacetaldehyde in the cytosol. 4-Hydroxyphenylethanol:NAD+ oxidoreductase (EC 1.1.1.1), encoded by Cecum_out_p_ctg_gfa_seq_fa_len_circular__919852_918704. KEGG R04304; MetaNetX MNXR108795.
- NAD + 5beta-Cholestane-3alpha,7alpha,26-triol <=> H+ + NADH + 3alpha,7alpha-Dihydroxy-5beta-cholestan-26-al in the cytosol. rxn03282 (EC 1.1.1.1), encoded by Cecum_out_p_ctg_gfa_seq_fa_len_circular__919852_918704. KEGG R04805; MetaNetX MNXR109129.
- NAD + 3,4-Dihydroxyphenylethyleneglycol <=> H+ + NADH + 3,4-Dihydroxymandelaldehyde in the cytosol. 3,4-Dihydroxyphenylethyleneglycol:NAD+ oxidoreductase (EC 1.1.1.1), encoded by Cecum_out_p_ctg_gfa_seq_fa_len_circular__919852_918704. KEGG R04880; MetaNetX MNXR94833.
- NAD + Isoamyl alcohol <=> H+ + NADH + 3-Methylbutanal in the cytosol. 3-Methylbutanol:NAD(P) oxidoreductase (EC 1.1.1.1), encoded by Cecum_out_p_ctg_gfa_seq_fa_len_circular__919852_918704. MetaNetX MNXR95720.
- NAD + 1-Naphthalenemethanol <=> H+ + NADH + 1-Naphthaldehyde in the cytosol. 1-hydroxymethylnaphthalene:NAD+ oxidoreductase (EC 1.1.1.1), encoded by Cecum_out_p_ctg_gfa_seq_fa_len_circular__919852_918704. KEGG R06917; MetaNetX MNXR110642.
- NAD + (2-Naphthyl)methanol <=> H+ + NADH + 2-Naphthaldehyde in the cytosol. (2-naphthyl)methanol:NAD+ oxidoreductase (EC 1.1.1.1), encoded by Cecum_out_p_ctg_gfa_seq_fa_len_circular__919852_918704. KEGG R06927; MetaNetX MNXR110652.
- H+ + NADH + Chloral hydrate => H2O + NAD + Trichloroethanol in the cytosol. Trichloroethanol:NAD+ oxidoreductase (EC 1.1.1.1), encoded by Cecum_out_p_ctg_gfa_seq_fa_len_circular__919852_918704. KEGG R07105; MetaNetX MNXR110813.
- H+ + NADH + Aldophosphamide <=> NAD + Alcophosphamide in the cytosol. alcophosphamide:NAD+ oxidoreductase (EC 1.1.1.1), encoded by Cecum_out_p_ctg_gfa_seq_fa_len_circular__919852_918704. KEGG R08281; MetaNetX MNXR111836.
- NAD + 2-Phenyl-1,3-propanediol monocarbamate <=> H+ + NADH + 3-Carbamoyl-2-phenylpropionaldehyde in the cytosol. 2-phenyl-1,3-propanediol monocarbamate:NAD+ oxidoreductase (EC 1.1.1.1), encoded by Cecum_out_p_ctg_gfa_seq_fa_len_circular__919852_918704. KEGG R08306; MetaNetX MNXR111858.
- NAD + 4-Hydroxy-5-phenyltetrahydro-1,3-oxazin-2-one <=> H+ + NADH + 5-Phenyl-1,3-oxazinane-2,4-dione in the cytosol. 4-hydroxy-5-phenyltetrahydro-1,3-oxazin-2-one:NAD+ oxidoreductase (EC 1.1.1.1), encoded by Cecum_out_p_ctg_gfa_seq_fa_len_circular__919852_918704. KEGG R08310; MetaNetX MNXR111862.
- NAD + trans-3-Chloro-2-propene-1-ol <=> H+ + NADH + 3-Chloroallyl aldehyde in the cytosol. trans-3-Chloro-2-propene-1-ol:NAD+ oxidoreductase (EC 1.1.1.1), encoded by Cecum_out_p_ctg_gfa_seq_fa_len_circular__919852_918704. KEGG R05233; MetaNetX MNXR109409.
- NAD + cis-3-Chloro-2-propene-1-ol <=> H+ + NADH + cis-3-Chloroallyl aldehyde in the cytosol. cis-3-Chloro-2-propene-1-ol:NAD+ oxidoreductase (EC 1.1.1.1), encoded by Cecum_out_p_ctg_gfa_seq_fa_len_circular__919852_918704. KEGG R05234; MetaNetX MNXR109410.

Subsystem: 3-methylbutanol biosynthesis (engineered)